# Pentose and glucuronate interconversions - Planococcus sp. PAMC 21323
KEGG pathway pln00040
Organism: Planococcus sp. PAMC 21323 (Prokaryotes > Bacteria > Bacilli > Planococcus)
Genes are placed on KEGG's reference pathway by orthology. The organism may not use every step.
Class: Metabolism > Carbohydrate metabolism

Reactions:
* UDP-glucose <=> UDP-glucuronate. UDP-glucose + H2O + 2 NAD+ <=> UDP-glucuronate + 2 NADH + 2 H+ (R00286, EC 1.1.1.22). Catalysed by UDPglucose 6-dehydrogenase: Plano_2254.
* D-Glucose 1-phosphate => UDP-glucose. UTP + D-Glucose 1-phosphate <=> Diphosphate + UDP-glucose (R00289, EC 2.7.7.9). Catalysed by UTP--glucose-1-phosphate uridylyltransferase: Plano_2255, Plano_2280.
* D-Glucuronate <=> D-Fructuronate (R01482, EC 5.3.1.12). Catalysed by glucuronate isomerase: Plano_1718.
* D-Mannonate <=> 2-Dehydro-3-deoxy-D-gluconate. D-Mannonate <=> 2-Dehydro-3-deoxy-D-gluconate + H2O (R05606, EC 4.2.1.8). Catalysed by mannonate dehydratase: Plano_0207.
* D-Galacturonate <=> D-Tagaturonate (R01983, EC 5.3.1.12). Catalysed by glucuronate isomerase: Plano_1718.
* 2,5-Dioxopentanoate => 2-Oxoglutarate. 2,5-Dioxopentanoate + NAD+ + H2O <=> 2-Oxoglutarate + NADH + H+ (R11768, EC 1.2.1.-). Catalysed by alpha-ketoglutaric semialdehyde dehydrogenase: Plano_2505.
* 2-Dehydro-3-deoxy-D-gluconate <=> (4S)-4,6-Dihydroxy-2,5-dioxohexanoate. 2-Dehydro-3-deoxy-D-gluconate + NAD+ <=> (4S)-4,6-Dihydroxy-2,5-dioxohexanoate + NADH + H+ (R01542, EC 1.1.1.127). Catalysed by 2-dehydro-3-deoxy-D-gluconate 5-dehydrogenase: Plano_2701.
* D-Ribulose 5-phosphate <=> D-Xylulose 5-phosphate (R01529, EC 5.1.3.1). Catalysed by ribulose-phosphate 3-epimerase: Plano_1932.
